Cardiolipin Biosynthesis CL(15:1(11Z)/15:1(9Z)/18:1(11Z)/22:1(9Z)) (SMP0011137, PW011995)

Organism: Saccharomyces cerevisiae
Category: Metabolite Pathway / Metabolic

Description:
The biosynthesis of cardiolipin (CL) begins in the endoplasmic reticulum. Glycerone phosphate interacts with an NADPH resulting in the release of NADP and glycerol 3-phosphate. Glycerol 3-phosphate reacts with glycerol-3-phosphate O-acyltransferase resulting in the release of 1-acyl-sn-glycerol 3-phosphate (lysophosphatidic acid or LysoPA). The resulting compound reacts with an acyl-CoA via lysophosphatidate acyltransferase, resulting in the release of a phosphatidic acid (PA or 1,2-diacyl-sn-glycerol 3-phosphate). Phosphatidic acid is transported to the mitochondrial outer membrane. Once in, it gets transported into the mitochondrial inner membrane. The phosphatidic acid reacts with cytidine triphosphate through a phosphatidate cytidyltransferase resulting in the release of a CDP-diacylglycerol (CDP-DG). The resulting compound reacts with a glycerol 3-phosphate through a CDP-diacylglycerol-glycerol-3-phosphate 3-phosphatidyltransferase resulting in the release of cytidine monophosphate and phosphatidylglycerophosphate (PGP). PGP reacts with phosphatidylglycerophosphatase GEP4 resulting in the release of phosphatidylglycerol (PG). PG reacts with a CDP-DG through a cardiolipin synthase resulting in the release of CL and cytidine monophosphate. Cardiolipin remodelling begins with the removal of an acyl chain to form 1-monolysocardiolipin (1-MLCL) via the lipase Cld1p. This is followed by the enzyme Taz1p transferring an acyl chain from a phospholipid (e.g. phosphatidylcholine) to reform cardiolipin.

Reactions:
1. Hydrogen Ion + Glycerone phosphate + NADPH => NADP + Glycerol 3-phosphate
2. (2E)-Hexadecenoyl-CoA + Glycerol 3-phosphate => Coenzyme A + 1-palmitoylglycerol 3-phosphate; enzyme: Glycerol-3-phosphate O-acyltransferase (GPT2, SCT1)
3. Palmityl-CoA + 1-palmitoylglycerol 3-phosphate => Coenzyme A + PA(15:1(11Z)/15:1(9Z)); enzyme: oleoyl-CoA: lysophosphatidate acyltransferase (LOA1, ALE1, TGL4, SLC1, TGL5)
4. Transport: PA(15:1(11Z)/15:1(9Z)) [Endoplasmic Reticulum] => PA(15:1(11Z)/15:1(9Z)) [Mitochondrial Outer Membrane]; transporter: ERMES COMPLEX (MMM1, MDM12, MDM10, MDM34)
5. Transport: PA(15:1(11Z)/15:1(9Z)) [Mitochondrial Outer Membrane] => PA(15:1(11Z)/15:1(9Z)) [Inner Membrane]; transporter: Ups1/Mdm35p heterodimer (UPS1, MDM35)
6. Cytidine triphosphate + PA(15:1(11Z)/15:1(9Z)) + Hydrogen Ion => CDP-DG(15:1(11Z)/15:1(9Z)) + Pyrophosphate; enzyme: Phosphatidate cytidylyltransferase (CDS1, TAM41); EC 2.7.7.41
7. CDP-DG(15:1(11Z)/15:1(9Z)) + Glycerol 3-phosphate => Cytidine monophosphate + Hydrogen Ion + PGP(15:1(11Z)/15:1(9Z)); enzyme: CDP-diacylglycerol--glycerol-3-phosphate 3-phosphatidyltransferase (PGS1); EC 2.7.8.5
8. Water + PGP(15:1(11Z)/15:1(9Z)) => PG(15:1(11Z)/15:1(9Z)) + Phosphate; enzyme: Phosphatidylglycerophosphatase GEP4, mitochondrial (GEP4); EC 3.1.3.27
9. PG(15:1(11Z)/15:1(9Z)) + CDP-DG(18:1(11Z)/22:1(9Z)) => Cytidine monophosphate + Hydrogen Ion + CL(15:1(11Z)/15:1(9Z)/18:1(11Z)/22:1(9Z)); enzyme: Cardiolipin synthase (CMP-forming) (CRD1); EC 2.7.8.41
10. CL(15:1(11Z)/15:1(9Z)/18:1(11Z)/22:1(9Z)) => CL(15:1(11Z)/15:1(9Z)/18:1(11Z)/22:1(9Z)) (the change is not specified)
11. CL(15:1(11Z)/15:1(9Z)/18:1(11Z)/22:1(9Z)) => 1-MLCL(0:0/16:0/16:0/16:0); enzyme: lipase Cldp1 (CENPK1137D_3078)
12. 1-MLCL(0:0/16:0/16:0/16:0) => 2-MLCL(16:0/16:0/16:0/0:0)
13. 2-MLCL(16:0/16:0/16:0/0:0) => 2-MLCL(16:0/16:0/16:0/0:0) (the change is not specified)
14. 2-MLCL(16:0/16:0/16:0/0:0) => CL(15:1(11Z)/15:1(9Z)/18:1(11Z)/22:1(9Z)); enzyme: transacylase Taz1p (CENPK1137D_1833)

Proteins:
Glycerol-3-phosphate O-acyltransferase 2 (GPT2, P36148); Glycerol-3-phosphate O-acyltransferase 1 (SCT1, P32784); acyl-CoA:lyso-phospholipid acyltransferase (ALE1, Q08548); Probable 1-acyl-sn-glycerol-3-phosphate acyltransferase (SLC1, P33333); Lipase 4 (TGL4, P36165); Lysophosphatidic acid:oleoyl-CoA acyltransferase 1 (LOA1, Q06508); Lipase 5 (TGL5, Q12043); CDP-diacylglycerol--glycerol-3-phosphate 3-phosphatidyltransferase (PGS1, P25578); Phosphatidate cytidylyltransferase, mitochondrial (TAM41, P53230); Phosphatidylglycerophosphatase GEP4, mitochondrial (GEP4, P38812); Protein UPS1, mitochondrial (UPS1, Q05776); Mitochondrial distribution and morphology protein 34 (MDM34, P53083); Phosphatidate cytidylyltransferase (CDS1, P38221); Mitochondrial distribution and morphology protein 35 (MDM35, O60200); Maintenance of mitochondrial morphology protein 1 (MMM1, P41800); Mitochondrial distribution and morphology protein 10 (MDM10, P18409); Mitochondrial distribution and morphology protein 12 (MDM12, Q92328); Cardiolipin synthase (CMP-forming) (CRD1, Q07560); lipase Cldp1 (CENPK1137D_3078, N1P9W4); transacylase Taz1p (CENPK1137D_1833, N1NWI7)

Metabolites:
(2E)-Hexadecenoyl-CoA; 1-MLCL(0:0/16:0/16:0/16:0); 1-palmitoylglycerol 3-phosphate; 2-MLCL(16:0/16:0/16:0/0:0); CDP-DG(15:1(11Z)/15:1(9Z)); CDP-DG(18:1(11Z)/22:1(9Z)); CL(15:1(11Z)/15:1(9Z)/18:1(11Z)/22:1(9Z)); Coenzyme A; Cytidine monophosphate; Cytidine triphosphate; Glycerol 3-phosphate; Glycerone phosphate; Hydrogen Ion; NADP; NADPH; PA(15:1(11Z)/15:1(9Z)); PG(15:1(11Z)/15:1(9Z)); PGP(15:1(11Z)/15:1(9Z)); Palmityl-CoA; Phosphate; Pyrophosphate; Water

References:
PMID 8196651, PMID 7961476, PMID 15210723, PMID 7476212, PMID 8789261, PMID 9169874, PMID 11544256, PMID 8196765, PMID 24374639, PMID 7608137, PMID 1332308, PMID 8972579, PMID 8203164